Lactobacillus plantarum strain FlyG11.1.2 (Tjmoutinho/Lactobacillus): beta-Alanine metabolism
Organism: Lactiplantibacillus plantarum
4 reactions and 4 genes.
The model file names no subsystems; reactions are grouped by the subsystem or pathway that their identifiers have in BiGG, VMH, KEGG or MetaCyc, so a group may be only a fragment of its pathway.

reaction | equation | compartment | EC | gene rule | PMID
rxn00658_c: N-Acetyl-beta-alanine amidohydrolase | H2O + N-Acetyl-beta-alanine <=> Acetate + beta-Alanine | cytosol | 3.5.1.21 | 1590_._614_._peg_._1084 | -
rxn00653_c: 3-aminopropanal:NAD+ oxidoreductase | NADH + 2 H+ + beta-Alanine <=> H2O + NAD + 3-Aminopropanal | cytosol | 1.2.1.-, 1.2.1.19, 1.2.1.3 | 1590_._614_._peg_._3265 | -
rxn02182_c: beta-alanyl-CoA ammonia-lyase (acryloyl-CoA-forming) | beta-Alanyl-CoA <=> NH3 + Acrylyl-CoA | cytosol | 4.3.1.6 | 1590_._614_._peg_._728 | -
rxn00346_c: L-aspartate 1-carboxy-lyase (beta-alanine-forming) | L-Aspartate + H+ => CO2 + beta-Alanine | cytosol | 4.1.1.11, 4.1.1.15 | 1590_._614_._peg_._1858 | -